A KEGG organism pathway
Organism: Achromobacter veterisilvae (Prokaryotes > Bacteria > Betaproteobacteria > Achromobacter)
Genes are placed on KEGG's reference pathway by orthology. The organism may not use every step.
Only part of this genome's gene assignments is listed here. (part 3 of 5)

Reaction sequence 43 (genes listed for only part of it):
(1) UDP-N-acetyl-alpha-D-glucosamine <=> UDP-3-O-(3-hydroxytetradecanoyl)-N-acetylglucosamine. (3R)-3-Hydroxytetradecanoyl-[acyl-carrier protein] + UDP-N-acetyl-alpha-D-glucosamine <=> Acyl-carrier protein + UDP-3-O-(3-hydroxytetradecanoyl)-N-acetylglucosamine (R04567, EC 2.3.1.129). Catalysed by UDP-N-acetylglucosamine acyltransferase: lpxA (WHX56_18130).
(2) UDP-3-O-(3-hydroxytetradecanoyl)-N-acetylglucosamine <=> UDP-3-O-(3-hydroxytetradecanoyl)-D-glucosamine. UDP-3-O-(3-hydroxytetradecanoyl)-N-acetylglucosamine + H2O <=> UDP-3-O-(3-hydroxytetradecanoyl)-D-glucosamine + Acetate (R04587, EC 3.5.1.108). Catalysed by UDP-3-O-[3-hydroxymyristoyl] N-acetylglucosamine deacetylase: lpxC (WHX56_09065).
(3) UDP-3-O-(3-hydroxytetradecanoyl)-D-glucosamine <=> UDP-2,3-bis(3-hydroxytetradecanoyl)glucosamine. UDP-3-O-(3-hydroxytetradecanoyl)-D-glucosamine + (3R)-3-Hydroxytetradecanoyl-[acyl-carrier protein] <=> UDP-2,3-bis(3-hydroxytetradecanoyl)glucosamine + Acyl-carrier protein (R04550, EC 2.3.1.191). Catalysed by UDP-3-O-[3-hydroxymyristoyl] glucosamine N-acyltransferase: lpxD (WHX56_18120).
(4) UDP-2,3-bis(3-hydroxytetradecanoyl)glucosamine <=> Lipid X. UDP-2,3-bis(3-hydroxytetradecanoyl)glucosamine + H2O <=> UMP + Lipid X (R04549, EC 3.6.1.54). Catalysed by UDP-2,3-diacylglucosamine hydrolase: WHX56_25600.
(5) UDP-2,3-bis(3-hydroxytetradecanoyl)glucosamine + Lipid X <=> Lipid A disaccharide. UDP-2,3-bis(3-hydroxytetradecanoyl)glucosamine + Lipid X <=> UDP + Lipid A disaccharide (R04606, EC 2.4.1.182). Catalysed by lipid-A-disaccharide synthase: lpxB (WHX56_18135).
(6) Lipid A disaccharide <=> 2,3,2'3'-Tetrakis(3-hydroxytetradecanoyl)-D-glucosaminyl-1,6-beta-D-glucosamine 1,4'-bisphosphate. ATP + Lipid A disaccharide <=> ADP + 2,3,2'3'-Tetrakis(3-hydroxytetradecanoyl)-D-glucosaminyl-1,6-beta-D-glucosamine 1,4'-bisphosphate (R04657, EC 2.7.1.130). Catalysed by tetraacyldisaccharide 4'-kinase: lpxK (WHX56_23645).
(7) 2,3,2'3'-Tetrakis(3-hydroxytetradecanoyl)-D-glucosaminyl-1,6-beta-D-glucosamine 1,4'-bisphosphate <=> 3-Deoxy-D-manno-octulosonyl-lipid IV(A). Reaction R04658.
(8) 3-Deoxy-D-manno-octulosonyl-lipid IV(A) <=> KDO2-lipid IVA. Reaction R05074.
(9) KDO2-lipid IVA <=> Lauroyl-KDO2-lipid IV(A). Reaction R05146.
(10) Lauroyl-KDO2-lipid IV(A) <=> KDO2-lipid A. Reaction R05075.

Reaction sequence 44 (genes listed for only part of it):
(1) beta-D-Glucose 6-phosphate <=> D-Glucono-1,5-lactone 6-phosphate. Reaction R02736 or R10907.
(2) D-Glucono-1,5-lactone 6-phosphate <=> 6-Phospho-D-gluconate. D-Glucono-1,5-lactone 6-phosphate + H2O <=> 6-Phospho-D-gluconate (R02035, EC 3.1.1.31). Catalysed by 6-phosphogluconolactonase: WHX56_29000.
(3) 6-Phospho-D-gluconate <=> D-Ribulose 5-phosphate. Reaction R01528 or R10221.
(4) D-Ribulose 5-phosphate <=> D-Xylulose 5-phosphate. Reaction R01529 (rpe), as in step 4 of reaction sequence 30.
(5) From the product of step 3: D-Ribulose 5-phosphate <=> D-Ribose 5-phosphate. Reaction R01056 (rpiA), as in step 5 of reaction sequence 30.
(6) D-Ribose 5-phosphate + D-Xylulose 5-phosphate <=> Sedoheptulose 7-phosphate + D-Glyceraldehyde 3-phosphate. Reaction R01641.
(7) Sedoheptulose 7-phosphate + D-Glyceraldehyde 3-phosphate <=> D-Erythrose 4-phosphate + D-Fructose 6-phosphate. Reaction R08575 (tal, WHX56_26130), as in step 2 of reaction sequence 30.
(8) D-Erythrose 4-phosphate + D-Xylulose 5-phosphate <=> D-Fructose 6-phosphate + D-Glyceraldehyde 3-phosphate. Reaction R01067.
(9) D-Fructose 6-phosphate <=> alpha-D-Glucose 6-phosphate. Reaction R13199 (pgi, WHX56_26130), as in step 2 of reaction sequence 41.
(10) alpha-D-Glucose 6-phosphate <=> beta-D-Glucose 6-phosphate (R02739, EC 5.3.1.9). Catalysed by glucose-6-phosphate isomerase: pgi; transaldolase / glucose-6-phosphate isomerase: WHX56_26130.

Reaction sequence 45 (genes listed for only part of it):
(1) D-Ribulose 1,5-bisphosphate <=> 2-Phosphoglycolate + 3-Phospho-D-glycerate. Reaction R03140.
(2) 2-Phosphoglycolate <=> Glycolate. Reaction R01334.
(3) Glycolate + Oxygen <=> Glyoxylate + Hydrogen peroxide (R00475, EC 1.1.3.15). Catalysed by glycolate dehydrogenase FAD-binding subunit: glcE (WHX56_13760); glycolate dehydrogenase iron-sulfur subunit: glcF (WHX56_13765).
(4) Hydrogen peroxide => Oxygen. 2 Hydrogen peroxide <=> Oxygen + 2 H2O (R00009, EC 1.11.1.6). Catalysed by catalase: WHX56_18645.
(5) From the product of step 3: Glyoxylate + L-Glutamate <=> 2-Oxoglutarate + Glycine. Glycine + 2-Oxoglutarate <=> Glyoxylate + L-Glutamate (R00372, EC 2.6.1.44). Catalysed by alanine-glyoxylate transaminase / serine-glyoxylate transaminase / serine-pyruvate transaminase: WHX56_21455.
Alternative to step 5: Glyoxylate <=> Glycine. L-Alanine + Glyoxylate <=> Pyruvate + Glycine (R00369, EC 2.6.1.44). Catalysed by alanine-glyoxylate transaminase / serine-glyoxylate transaminase / serine-pyruvate transaminase: WHX56_21455.
(6) Glycine <=> L-Serine. 5,10-Methylenetetrahydrofolate + Glycine + H2O <=> Tetrahydrofolate + L-Serine (R00945, EC 2.1.2.1). Catalysed by glycine hydroxymethyltransferase: glyA (WHX56_08225).
(7) L-Serine + Glyoxylate <=> Hydroxypyruvate + Glycine (R00588, EC 2.6.1.45). Catalysed by alanine-glyoxylate transaminase / serine-glyoxylate transaminase / serine-pyruvate transaminase: WHX56_21455.
(8) Hydroxypyruvate <=> D-Glycerate. Reaction R01388 or R01392.
(9) D-Glycerate <=> 3-Phospho-D-glycerate. Reaction R01514.
(10) From the product of step 7: Glycine <=> Ammonia. Reaction R01221 (gcvP, lpdA, gcvT, gcvH), as in step 4 of reaction sequence 23.

Reaction sequence 46 (genes listed for only part of it):
(1) L-Glutamyl-tRNA(Glu) <=> (S)-4-Amino-5-oxopentanoate. Reaction R04109 (hemA), as in step 2 of reaction sequence 6.
(2) (S)-4-Amino-5-oxopentanoate <=> 5-Aminolevulinate. Reaction R02272.
(3) 5-Aminolevulinate <=> Porphobilinogen. Reaction R00036 (hemB), as in step 4 of reaction sequence 6.
(4) Porphobilinogen <=> Hydroxymethylbilane. Reaction R00084 (hemC), as in step 5 of reaction sequence 6.
(5) Hydroxymethylbilane <=> Uroporphyrinogen III. Reaction R03165.
(6) Uroporphyrinogen III <=> Precorrin 2. 2 S-Adenosyl-L-methionine + Uroporphyrinogen III <=> 2 S-Adenosyl-L-homocysteine + Precorrin 2 (R03194, EC 2.1.1.107). Catalysed by uroporphyrin-III C-methyltransferase / precorrin-2 dehydrogenase / sirohydrochlorin ferrochelatase: cysG (WHX56_28170); uroporphyrin-III C-methyltransferase: cobA (WHX56_22660); uroporphyrin-III C-methyltransferase: WHX56_13615.
(7) Precorrin 2 <=> Sirohydrochlorin. Precorrin 2 + NAD+ <=> Sirohydrochlorin + NADH + H+ (R03947, EC 1.3.1.76). Catalysed by uroporphyrin-III C-methyltransferase / precorrin-2 dehydrogenase / sirohydrochlorin ferrochelatase: cysG.
(8) Sirohydrochlorin <=> Siroheme. Siroheme + 2 H+ <=> Fe2+ + Sirohydrochlorin (R02864, EC 4.99.1.4). Catalysed by uroporphyrin-III C-methyltransferase / precorrin-2 dehydrogenase / sirohydrochlorin ferrochelatase: cysG.

Reaction sequence 47 (genes listed for only part of it):
(1) D-Erythrose 4-phosphate <=> 4-Phospho-D-erythronate. Reaction R01825.
(2) 4-Phospho-D-erythronate <=> 2-Oxo-3-hydroxy-4-phosphobutanoate. Reaction R04210.
(3) 2-Oxo-3-hydroxy-4-phosphobutanoate <=> O-Phospho-4-hydroxy-L-threonine. O-Phospho-4-hydroxy-L-threonine + 2-Oxoglutarate <=> 2-Oxo-3-hydroxy-4-phosphobutanoate + L-Glutamate (R05085, EC 2.6.1.52). Catalysed by phosphoserine aminotransferase: serC.
(4) O-Phospho-4-hydroxy-L-threonine <=> 2-Amino-3-oxo-4-phosphonooxybutyrate. O-Phospho-4-hydroxy-L-threonine + NAD+ <=> 2-Amino-3-oxo-4-phosphonooxybutyrate + NADH + H+ (R05681, EC 1.1.1.262). Catalysed by 4-hydroxythreonine-4-phosphate dehydrogenase: pdxA (WHX56_13440).
(5) 2-Amino-3-oxo-4-phosphonooxybutyrate <=> 3-Amino-2-oxopropyl phosphate. 2-Amino-3-oxo-4-phosphonooxybutyrate <=> 3-Amino-2-oxopropyl phosphate + CO2 (R07406, EC 1.1.1.262). Catalysed by 4-hydroxythreonine-4-phosphate dehydrogenase: pdxA.
(6) 3-Amino-2-oxopropyl phosphate <=> Pyridoxine phosphate. 3-Amino-2-oxopropyl phosphate + 1-Deoxy-D-xylulose 5-phosphate <=> Pyridoxine phosphate + Orthophosphate + 2 H2O (R05838, EC 2.6.99.2). Catalysed by pyridoxine 5-phosphate synthase: pdxJ (WHX56_24655).
(7) Pyridoxine phosphate <=> Pyridoxal phosphate. Pyridoxine phosphate + Oxygen <=> Hydrogen peroxide + Pyridoxal phosphate (R00278, EC 1.4.3.5). Catalysed by pyridoxamine 5'-phosphate oxidase: pdxH (WHX56_09680).

Reaction sequence 48 (genes listed for only part of it):
(1) Nitrate <=> Nitrite. Reaction R00798 (narH, narI, napA), as in step 1 of reaction sequence 24.
Alternative to step 1: Nitrate <=> Nitrite. Reaction R03071 (napA), as in step 1 of reaction sequence 24.
(2) Nitrite <=> Nitric oxide. Nitric oxide + H2O + Ferricytochrome c <=> Nitrite + Ferrocytochrome c + H+ (R00783, EC 1.7.2.1). Catalysed by nitrite reductase (NO-forming): nirK (WHX56_16195). Alternatively: Nitric oxide + H2O + Oxidized azurin <=> Nitrite + Reduced azurin + H+ (R00785, EC 1.7.2.1). Catalysed by nitrite reductase (NO-forming): nirK.
(3) Nitric oxide <=> Nitrous oxide. Reaction R00294.
(4) Nitrous oxide <=> Nitrogen. Nitrogen + 2 Ferricytochrome c + H2O <=> Nitrous oxide + 2 Ferrocytochrome c + 2 H+ (R02804, EC 1.7.2.4). Catalysed by nitrous-oxide reductase: nosZ (WHX56_25625).

Reaction sequence 49 (genes listed for only part of it):
(1) D-Glucose 1-phosphate <=> ADP-glucose. Reaction R00948.
(2) ADP-glucose <=> Amylose. ADP-glucose + Amylose <=> ADP + Amylose (R02421, EC 2.4.1.21). Catalysed by starch synthase: glgA (WHX56_19810).
(3) Amylose <=> Starch (R02110, EC 2.4.1.18). Catalysed by 1,4-alpha-glucan branching enzyme: glgB (WHX56_19825).
(4) Starch <=> Maltodextrin. Starch + n H2O <=> (n+1) Maltodextrin (R11261, EC 3.2.1.68). Catalysed by isoamylase: glgX (WHX56_19830).
(5) Maltodextrin <=> 1-alpha-D-[(1->4)-alpha-D-Glucosyl](n-1)-alpha-D-glucopyranoside (R01824, EC 5.4.99.15). Catalysed by (1->4)-alpha-D-glucan 1-alpha-D-glucosylmutase: treY (WHX56_19845).
(6) 1-alpha-D-[(1->4)-alpha-D-Glucosyl](n-1)-alpha-D-glucopyranoside <=> alpha,alpha-Trehalose. 1-alpha-D-[(1->4)-alpha-D-Glucosyl](n-1)-alpha-D-glucopyranoside + H2O <=> alpha,alpha-Trehalose + Maltodextrin (R11256, EC 3.2.1.141). Catalysed by maltooligosyltrehalose trehalohydrolase: treZ (WHX56_19835).

Reaction sequence 50 (genes listed for only part of it):
(1) L-Tryptophan <=> L-Formylkynurenine. L-Tryptophan + Oxygen <=> L-Formylkynurenine (R00678, EC 1.13.11.11). Catalysed by tryptophan 2,3-dioxygenase: kynA (WHX56_13105).
(2) L-Formylkynurenine <=> L-Kynurenine. L-Formylkynurenine + H2O <=> Formate + L-Kynurenine (R01959, EC 3.5.1.9). Catalysed by arylformamidase: kynB (WHX56_13110).
(3) L-Kynurenine <=> 3-Hydroxy-L-kynurenine. Reaction R01960.
(4) 3-Hydroxy-L-kynurenine <=> 3-Hydroxyanthranilate. 3-Hydroxy-L-kynurenine + H2O <=> 3-Hydroxyanthranilate + L-Alanine (R02668, EC 3.7.1.3). Catalysed by kynureninase: kynU (WHX56_28715).
(5) 3-Hydroxyanthranilate <=> 2-Amino-3-carboxymuconate semialdehyde. Reaction R02665.
(6) 2-Amino-3-carboxymuconate semialdehyde <=> Quinolinate. Quinolinate + H2O <=> 2-Amino-3-carboxymuconate semialdehyde (R04293). Non-enzymatic.
(7) Quinolinate <=> Nicotinate D-ribonucleotide. Nicotinate D-ribonucleotide + Diphosphate + CO2 <=> Quinolinate + 5-Phospho-alpha-D-ribose 1-diphosphate (R03348, EC 2.4.2.19). Catalysed by nicotinate-nucleotide pyrophosphorylase (carboxylating): nadC (WHX56_08550).
(8) Nicotinate D-ribonucleotide <=> Deamino-NAD+. ATP + Nicotinate D-ribonucleotide <=> Diphosphate + Deamino-NAD+ (R03005, EC 2.7.7.18). Catalysed by nicotinate-nucleotide adenylyltransferase: nadD (WHX56_14755).
(9) Deamino-NAD+ <=> NAD+. Reaction R00189 or R00257.

Reaction sequence 51 (genes listed for only part of it):
(1) ADP <=> dADP. Reaction R02017.
(2) dADP <=> dATP. ATP + dADP <=> ADP + dATP (R01137, EC 2.7.4.6). Catalysed by nucleoside-diphosphate kinase: ndk.
(3) New starting compound: GDP <=> dGDP. Reaction R02019.
(4) dGDP <=> dGTP. ATP + dGDP <=> ADP + dGTP (R01857, EC 2.7.4.6). Catalysed by nucleoside-diphosphate kinase: ndk.
(5) New starting compound: CDP <=> dCDP. Reaction R02024.
(6) dCDP <=> dCTP. ATP + dCDP <=> ADP + dCTP (R02326, EC 2.7.4.6). Catalysed by nucleoside-diphosphate kinase: ndk.
(7) New starting compound: UDP <=> dUDP. Reaction R02018.
(8) dUDP <=> dUTP. ATP + dUDP <=> ADP + dUTP (R02331, EC 2.7.4.6). Catalysed by nucleoside-diphosphate kinase: ndk.

Reaction sequence 52 (genes listed for only part of it):
(1) L-Tyrosine <=> 3-(4-Hydroxyphenyl)pyruvate. L-Tyrosine + 2-Oxoglutarate <=> 3-(4-Hydroxyphenyl)pyruvate + L-Glutamate (R00734, EC 2.6.1.9). Catalysed by histidinol-phosphate aminotransferase: hisC.
(2) 3-(4-Hydroxyphenyl)pyruvate <=> Homogentisate. Reaction R02521.
(3) Homogentisate <=> 4-Maleylacetoacetate. Homogentisate + Oxygen <=> 4-Maleylacetoacetate (R02519, EC 1.13.11.5). Catalysed by homogentisate 1,2-dioxygenase: hmgA (WHX56_30350).
(4) 4-Maleylacetoacetate <=> 4-Fumarylacetoacetate (R03181, EC 5.2.1.2). Catalysed by maleylacetoacetate isomerase: maiA (WHX56_01515), maiA (WHX56_13130).
(5) 4-Fumarylacetoacetate <=> Acetoacetate + Fumarate. Acetoacetate + Fumarate <=> 4-Fumarylacetoacetate + H2O (R01364, EC 3.7.1.2). Catalysed by fumarylacetoacetase: fahA (WHX56_25785), fahA (WHX56_30355).

Reaction sequence 53 (genes listed for only part of it):
(1) L-Aspartate <=> Iminoaspartate. L-Aspartate + Oxygen <=> Iminoaspartate + Hydrogen peroxide (R00481, EC 1.4.3.16). Catalysed by L-aspartate oxidase: nadB (WHX56_24325).
(2) Iminoaspartate <=> Quinolinate. Quinolinate + 2 H2O + Orthophosphate <=> Iminoaspartate + Glycerone phosphate (R04292, EC 2.5.1.72). Catalysed by quinolinate synthase: nadA (WHX56_24330).
(3) Quinolinate <=> Nicotinate D-ribonucleotide. Reaction R03348 (nadC), as in step 7 of reaction sequence 50.
(4) Nicotinate D-ribonucleotide <=> Deamino-NAD+. Reaction R03005 (nadD), as in step 8 of reaction sequence 50.
(5) Deamino-NAD+ <=> NAD+. Reaction R00189 or R00257.

Reaction sequence 54 (genes listed for only part of it):
(1) Cyclohexane-1-carboxylate <=> Cyclohexane-1-carbonyl-CoA. Cyclohexane-1-carboxylate + CoA + ATP <=> Cyclohexane-1-carbonyl-CoA + AMP + Diphosphate (R05620, EC 6.2.1.-). Catalysed by cyclohexanecarboxylate-CoA ligase: aliA (WHX56_24065).
(2) Cyclohexane-1-carbonyl-CoA <=> Cyclohex-1-ene-1-carbonyl-CoA. Cyclohexane-1-carbonyl-CoA + Acceptor <=> Cyclohex-1-ene-1-carbonyl-CoA + Reduced acceptor (R05619, EC 1.3.-.-). Catalysed by cyclohexanecarboxyl-CoA dehydrogenase: aliB (WHX56_24070).
(3) Cyclohex-1-ene-1-carbonyl-CoA <=> 2-Hydroxycyclohexane-1-carbonyl-CoA. Reaction R05600.
(4) 2-Hydroxycyclohexane-1-carbonyl-CoA <=> 2-Oxocyclohexane-1-carbonyl-CoA. 2-Hydroxycyclohexane-1-carbonyl-CoA + NAD+ <=> 2-Oxocyclohexane-1-carbonyl-CoA + NADH + H+ (R05582, EC 1.1.1.-). Catalysed by 2-hydroxycyclohexanecarboxyl-CoA dehydrogenase: badH (WHX56_24080).
(5) 2-Oxocyclohexane-1-carbonyl-CoA <=> Pimeloyl-CoA. 2-Oxocyclohexane-1-carbonyl-CoA + H2O <=> Pimeloyl-CoA (R05592, EC 3.1.2.-). Catalysed by 2-ketocyclohexanecarboxyl-CoA hydrolase: badI (WHX56_24075).

Reaction sequence 55 (genes listed for only part of it):
(1) Benzoate <=> (1R,6S)-1,6-Dihydroxycyclohexa-2,4-diene-1-carboxylate. Reaction R05621.
(2) (1R,6S)-1,6-Dihydroxycyclohexa-2,4-diene-1-carboxylate <=> Catechol. (1R,6S)-1,6-Dihydroxycyclohexa-2,4-diene-1-carboxylate + NAD+ <=> Catechol + NADH + CO2 + H+ (R00813, EC 1.3.1.25). Catalysed by dihydroxycyclohexadiene carboxylate dehydrogenase: WHX56_13250.
(3) New starting compound: Toluate <=> cis-1,2-Dihydroxy-4-methylcyclohexa-3,5-diene-1-carboxylate. Reaction R05290.
(4) cis-1,2-Dihydroxy-4-methylcyclohexa-3,5-diene-1-carboxylate <=> 4-Methylcatechol. cis-1,2-Dihydroxy-4-methylcyclohexa-3,5-diene-1-carboxylate + NAD+ <=> 4-Methylcatechol + CO2 + NADH + H+ (R05292, EC 1.3.1.67). Catalysed by dihydroxycyclohexadiene carboxylate dehydrogenase: WHX56_13250.
(5) New starting compound: o-Toluate <=> 1,2-Dihydroxy-6-methylcyclohexa-3,5-dienecarboxylate. Reaction R05428.
(6) 1,2-Dihydroxy-6-methylcyclohexa-3,5-dienecarboxylate <=> 2,3-Dihydroxytoluene. 1,2-Dihydroxy-6-methylcyclohexa-3,5-dienecarboxylate + NAD+ <=> 2,3-Dihydroxytoluene + NADH + CO2 + H+ (R05314, EC 1.3.1.68). Catalysed by dihydroxycyclohexadiene carboxylate dehydrogenase: WHX56_13250.
(7) New starting compound: m-Methylbenzoate <=> 1,6-Dihydroxy-5-methylcyclohexa-2,4-dienecarboxylate. Reaction R05665.
(8) 1,6-Dihydroxy-5-methylcyclohexa-2,4-dienecarboxylate <=> 2,3-Dihydroxytoluene. 1,6-Dihydroxy-5-methylcyclohexa-2,4-dienecarboxylate + NAD+ <=> 2,3-Dihydroxytoluene + CO2 + NADH + H+ (R05309, EC 1.3.1.-). Catalysed by dihydroxycyclohexadiene carboxylate dehydrogenase: WHX56_13250.

Reaction sequence 56:
(1) L-Ornithine <=> L-Glutamate 5-semialdehyde. L-Ornithine + 2-Oxoglutarate <=> L-Glutamate 5-semialdehyde + L-Glutamate (R00667, EC 2.6.1.13). Catalysed by ornithine--oxo-acid transaminase: rocD (WHX56_20070).
(2) L-Glutamate 5-semialdehyde <=> (S)-1-Pyrroline-5-carboxylate. L-Glutamate 5-semialdehyde <=> (S)-1-Pyrroline-5-carboxylate + H2O (R03314). Non-enzymatic.
(3) (S)-1-Pyrroline-5-carboxylate <=> L-Proline. L-Proline + NAD+ <=> (S)-1-Pyrroline-5-carboxylate + NADH + H+ (R01248, EC 1.5.1.2). Catalysed by pyrroline-5-carboxylate reductase: proC. Alternatively: Reaction R01251 (proC), as in step 4 of reaction sequence 35.
(4) L-Proline <=> (S)-1-Pyrroline-5-carboxylate. Reaction R01253 (putA), as in step 1 of reaction sequence 37.

Reaction sequence 57 (genes listed for only part of it):
(1) AMP <=> IMP. Reaction R00181.
(2) IMP <=> Inosine. IMP + H2O <=> Inosine + Orthophosphate (R01126, EC 3.1.3.5). Catalysed by 5'/3'-nucleotidase: surE (WHX56_20730).
(3) From the substrate of step 1: AMP <=> Adenosine. AMP + H2O <=> Adenosine + Orthophosphate (R00183, EC 3.1.3.5). Catalysed by 5'/3'-nucleotidase: surE.
(4) Adenosine <=> Inosine. Adenosine + H2O <=> Inosine + Ammonia (R01560, EC 3.5.4.4). Catalysed by purine-nucleoside/S-methyl-5'-thioadenosine phosphorylase / adenosine deaminase: pgeF (WHX56_12570).
(5) Inosine <=> Hypoxanthine. Inosine + Orthophosphate <=> Hypoxanthine + alpha-D-Ribose 1-phosphate (R01863, EC 2.4.2.1). Catalysed by purine-nucleoside/S-methyl-5'-thioadenosine phosphorylase / adenosine deaminase: pgeF.
(6) Hypoxanthine <=> Xanthine. Reaction R01768 or R01769.
(7) Xanthine <=> Urate. Reaction R02103 or R02107.

Reaction sequence 58 (genes listed for only part of it):
(1) Ammonia <=> Carbamoyl phosphate. Reaction R00149.
(2) Carbamoyl phosphate + L-Ornithine <=> L-Citrulline. Carbamoyl phosphate + L-Ornithine <=> Orthophosphate + L-Citrulline (R01398, EC 2.1.3.3). Catalysed by ornithine carbamoyltransferase: argF (WHX56_14465).
(3) L-Citrulline + L-Aspartate <=> N-(L-Arginino)succinate. ATP + L-Citrulline + L-Aspartate <=> AMP + Diphosphate + N-(L-Arginino)succinate (R01954, EC 6.3.4.5). Catalysed by argininosuccinate synthase: argG (WHX56_14410).
(4) N-(L-Arginino)succinate <=> L-Arginine + Fumarate. Reaction R01086.
(5) L-Arginine <=> L-Ornithine + Urea. L-Arginine + H2O <=> L-Ornithine + Urea (R00551, EC 3.5.3.1). Catalysed by arginase: rocF (WHX56_20075).

Reaction sequence 59 (genes listed for only part of it):
(1) IMP <=> Xanthosine 5'-phosphate. IMP + NAD+ + H2O <=> Xanthosine 5'-phosphate + NADH + H+ (R01130, EC 1.1.1.205). Catalysed by IMP dehydrogenase: guaB (WHX56_22120).
(2) Xanthosine 5'-phosphate <=> GMP. Reaction R01230 or R01231.
(3) GMP <=> GDP. ATP + GMP <=> ADP + GDP (R00332, EC 2.7.4.8). Catalysed by guanylate kinase: gmk (WHX56_20475).
(4) GDP <=> GTP. ATP + GDP <=> ADP + GTP (R00330, EC 2.7.4.6). Catalysed by nucleoside-diphosphate kinase: ndk.

Reaction sequence 60 (genes listed for only part of it):
(1) UMP <=> UDP. ATP + UMP <=> ADP + UDP (R00158, EC 2.7.4.22). Catalysed by uridylate kinase: pyrH (WHX56_18080).
(2) UDP <=> UTP. ATP + UDP <=> ADP + UTP (R00156, EC 2.7.4.6). Catalysed by nucleoside-diphosphate kinase: ndk.
(3) UTP <=> CTP. Reaction R00571 or R00573.
(4) CTP <=> CDP. ATP + CDP <=> ADP + CTP (R00570, EC 2.7.4.6). Catalysed by nucleoside-diphosphate kinase: ndk.

Reaction sequence 61 (genes listed for only part of it):
(1) Tetrahydrofolate <=> 5,10-Methylenetetrahydrofolate. Reaction R00945 (glyA), as in step 6 of reaction sequence 45.
(2) 5,10-Methylenetetrahydrofolate <=> 5,10-Methenyltetrahydrofolate. 5,10-Methylenetetrahydrofolate + NADP+ <=> 5,10-Methenyltetrahydrofolate + NADPH (R01220, EC 1.5.1.5). Catalysed by methylenetetrahydrofolate dehydrogenase (NADP+) / methenyltetrahydrofolate cyclohydrolase: folD (WHX56_17645).
(3) 5,10-Methenyltetrahydrofolate <=> 10-Formyltetrahydrofolate. 5,10-Methenyltetrahydrofolate + H2O <=> 10-Formyltetrahydrofolate + H+ (R01655, EC 3.5.4.9). Catalysed by methylenetetrahydrofolate dehydrogenase (NADP+) / methenyltetrahydrofolate cyclohydrolase: folD.
(4) 10-Formyltetrahydrofolate <=> Tetrahydrofolate. Reaction R00943.

Reaction sequence 62 (genes listed for only part of it):
(1) Glycine + NAD+ <=> ADP-5-ethyl-4-methylthiazole-2-carboxylate. Reaction R12026.
(2) ADP-5-ethyl-4-methylthiazole-2-carboxylate <=> 2-(2-Carboxy-4-methylthiazol-5-yl)ethyl phosphate. Reaction R10711.
(3) New starting compound: Aminoimidazole ribotide <=> 4-Amino-2-methyl-5-(phosphooxymethyl)pyrimidine. Aminoimidazole ribotide + S-Adenosyl-L-methionine <=> 4-Amino-2-methyl-5-(phosphooxymethyl)pyrimidine + 5'-Deoxyadenosine + L-Methionine + Formate + CO (R03472, EC 4.1.99.17). Catalysed by phosphomethylpyrimidine synthase: thiC (WHX56_02570).
(4) 4-Amino-2-methyl-5-(phosphooxymethyl)pyrimidine <=> 4-Amino-5-hydroxymethyl-2-methylpyrimidine diphosphate. Reaction R04509.
(5) 4-Amino-5-hydroxymethyl-2-methylpyrimidine diphosphate + 2-(2-Carboxy-4-methylthiazol-5-yl)ethyl phosphate <=> Thiamin monophosphate. 4-Amino-5-hydroxymethyl-2-methylpyrimidine diphosphate + 2-(2-Carboxy-4-methylthiazol-5-yl)ethyl phosphate <=> Thiamin monophosphate + Diphosphate + CO2 (R10712, EC 2.5.1.3). Catalysed by thiamine-phosphate pyrophosphorylase: thiE.
(6) Thiamin monophosphate <=> Thiamin diphosphate. ATP + Thiamin monophosphate <=> ADP + Thiamin diphosphate (R00617, EC 2.7.4.16). Catalysed by thiamine-monophosphate kinase: thiL (WHX56_30115).

Reaction sequence 63 (genes listed for only part of it):
(1) Dimethylallyl diphosphate + Isopentenyl diphosphate <=> Geranyl diphosphate. Dimethylallyl diphosphate + Isopentenyl diphosphate <=> Diphosphate + Geranyl diphosphate (R01658, EC 2.5.1.1). Catalysed by farnesyl diphosphate synthase: WHX56_13385.
(2) Geranyl diphosphate + Isopentenyl diphosphate <=> trans,trans-Farnesyl diphosphate. Geranyl diphosphate + Isopentenyl diphosphate <=> Diphosphate + trans,trans-Farnesyl diphosphate (R02003, EC 2.5.1.10). Catalysed by farnesyl diphosphate synthase: WHX56_13385.
(3) trans,trans-Farnesyl diphosphate + Isopentenyl diphosphate <=> Geranylgeranyl diphosphate. Reaction R02061.

Reaction sequence 64 (genes listed for only part of it):
(1) L-Methionine <=> S-Adenosyl-L-methionine. Orthophosphate + Diphosphate + S-Adenosyl-L-methionine <=> ATP + L-Methionine + H2O (R00177, EC 2.5.1.6). Catalysed by S-adenosylmethionine synthetase: metK (WHX56_03530).
(2) S-Adenosyl-L-methionine <=> S-Adenosyl-L-homocysteine. Reaction R04858.
(3) S-Adenosyl-L-homocysteine <=> L-Homocysteine. S-Adenosyl-L-homocysteine + H2O <=> Adenosine + L-Homocysteine (R00192, EC 3.13.2.1). Catalysed by adenosylhomocysteinase: ahcY (WHX56_03480).
(4) L-Serine + L-Homocysteine <=> L-Cystathionine. Reaction R01290.

Reaction sequence 65 (genes listed for only part of it):
(1) GMP <=> Guanosine. GMP + H2O <=> Guanosine + Orthophosphate (R01227, EC 3.1.3.5). Catalysed by 5'/3'-nucleotidase: surE.
(2) Guanosine <=> Guanine. Guanosine + Orthophosphate <=> Guanine + alpha-D-Ribose 1-phosphate (R02147, EC 2.4.2.1). Catalysed by purine-nucleoside/S-methyl-5'-thioadenosine phosphorylase / adenosine deaminase: pgeF.
(3) Guanine <=> Xanthine. Reaction R01676.
(4) Xanthine <=> Urate. Reaction R02103 or R02107.

Reaction sequence 66 (genes listed for only part of it):
(1) UDP-N-acetyl-alpha-D-glucosamine <=> UDP-N-acetyl-2-amino-2-deoxy-D-glucuronate. UDP-N-acetyl-alpha-D-glucosamine + 2 NAD+ + H2O <=> UDP-N-acetyl-2-amino-2-deoxy-D-glucuronate + 2 NADH + 2 H+ (R00421, EC 1.1.1.136). Catalysed by UDP-N-acetyl-D-glucosamine/UDP-N-acetyl-D-galactosamine dehydrogenase: tviB (WHX56_20270), tviB (WHX56_30445).
(2) UDP-N-acetyl-2-amino-2-deoxy-D-glucuronate <=> UDP-N-acetyl-D-galactosaminuronic acid. Reaction R08706.
(3) From the substrate of step 1: UDP-N-acetyl-alpha-D-glucosamine <=> UDP-N-acetyl-D-galactosamine. Reaction R00418.
(4) UDP-N-acetyl-D-galactosamine <=> UDP-N-acetyl-D-galactosaminuronic acid. UDP-N-acetyl-D-galactosamine + 2 NAD+ + H2O <=> UDP-N-acetyl-D-galactosaminuronic acid + 2 NADH + 2 H+ (R06894, EC 1.1.1.-). Catalysed by UDP-N-acetyl-D-glucosamine/UDP-N-acetyl-D-galactosamine dehydrogenase: tviB.

Further reactions:
Hexanoyl-CoA <=> trans-Hex-2-enoyl-CoA. Hexanoyl-CoA + FAD <=> trans-Hex-2-enoyl-CoA + FADH2 (R04751, EC 1.3.8.1). Catalysed by butyryl-CoA dehydrogenase: WHX56_20935.
3-Oxohexanoyl-CoA <=> Butanoyl-CoA + Acetyl-CoA. Acetyl-CoA + Butanoyl-CoA <=> CoA + 3-Oxohexanoyl-CoA (R01177, EC 2.3.1.9). Catalysed by acetyl-CoA C-acetyltransferase: WHX56_16255, WHX56_25370, WHX56_29335.
Butanoyl-CoA <=> Crotonoyl-CoA. Butanoyl-CoA + FAD <=> FADH2 + Crotonoyl-CoA (R01175, EC 1.3.8.1). Catalysed by butyryl-CoA dehydrogenase: WHX56_20935.
Acetoacetyl-CoA <=> Acetyl-CoA. 2 Acetyl-CoA <=> CoA + Acetoacetyl-CoA (R00238, EC 2.3.1.9). Catalysed by acetyl-CoA C-acetyltransferase: WHX56_16255, WHX56_25370, WHX56_29335.
(25R)-3alpha,7alpha,12alpha-Trihydroxy-5beta-cholestan-26-oyl-CoA <=> (25S)-3alpha,7alpha,12alpha-Trihydroxy-5beta-cholestan-26-oyl-CoA (R08734, EC 5.1.99.4). Catalysed by alpha-methylacyl-CoA racemase: WHX56_10920.
(25R)-3alpha,7alpha-Dihydroxy-5beta-cholestanoyl-CoA <=> (25S)-3alpha,7alpha-Dihydroxy-5beta-cholestanoyl-CoA (R08739, EC 5.1.99.4). Catalysed by alpha-methylacyl-CoA racemase: WHX56_10920.
Acetyl-CoA <=> Malonyl-CoA. ATP + Acetyl-CoA + HCO3- <=> ADP + Orthophosphate + Malonyl-CoA (R00742, EC 6.4.1.2). Catalysed by acetyl-CoA carboxylase, biotin carboxylase subunit: WHX56_15315; acetyl-CoA carboxylase carboxyl transferase subunit alpha: WHX56_25575; acetyl-CoA carboxylase carboxyl transferase subunit beta: accD (WHX56_11950).
Malonyl-CoA + Acyl-carrier protein <=> Malonyl-[acyl-carrier protein]. Malonyl-CoA + Acyl-carrier protein <=> CoA + Malonyl-[acyl-carrier protein] (R01626, EC 2.3.1.39). Catalysed by [acyl-carrier-protein] S-malonyltransferase: fabD (WHX56_12020).
2-Hydroxy-2,4-pentadienoate <=> 4-Hydroxy-2-oxopentanoate. 2-Hydroxy-2,4-pentadienoate + H2O <=> 4-Hydroxy-2-oxopentanoate (R02601, EC 4.2.1.80). Catalysed by 2-keto-4-pentenoate hydratase: WHX56_27080; 2-oxopent-4-enoate/cis-2-oxohex-4-enoate hydratase: WHX56_04395.
4-Hydroxy-2-oxopentanoate <=> Pyruvate + Acetaldehyde. Acetaldehyde + Pyruvate <=> 4-Hydroxy-2-oxopentanoate (R00750, EC 4.1.3.39). Catalysed by 4-hydroxy 2-oxovalerate aldolase: dmpG (WHX56_03385).
Acetaldehyde <=> Acetyl-CoA. Acetaldehyde + CoA + NAD+ <=> Acetyl-CoA + NADH + H+ (R00228, EC 1.2.1.10). Catalysed by acetaldehyde dehydrogenase: WHX56_03390.
2-Hydroxy-cis-hex-2,4-dienoate <=> 4-Hydroxy-2-oxohexanoic acid. 2-Hydroxy-cis-hex-2,4-dienoate + H2O <=> 4-Hydroxy-2-oxohexanoic acid (R05864, EC 4.2.1.132). Catalysed by 2-oxopent-4-enoate/cis-2-oxohex-4-enoate hydratase: WHX56_04395.
Phosphoenolpyruvate <=> Oxaloacetate. Orthophosphate + Oxaloacetate <=> H2O + Phosphoenolpyruvate + CO2 (R00345, EC 4.1.1.31). Catalysed by phosphoenolpyruvate carboxylase: ppc (WHX56_01840).
2-Oxoglutarate <=> L-Glutamate. L-Glutamate + NADP+ + H2O <=> 2-Oxoglutarate + Ammonia + NADPH + H+ (R00248, EC 1.4.1.4). Catalysed by glutamate dehydrogenase (NADP+): gdhA (WHX56_03155).
D-Erythrose 4-phosphate + Glycerone phosphate <=> Sedoheptulose 1,7-bisphosphate. Sedoheptulose 1,7-bisphosphate <=> Glycerone phosphate + D-Erythrose 4-phosphate (R01829, EC 4.1.2.13). Catalysed by fructose-bisphosphate aldolase, class II: fba.
7,8-Dihydroneopterin <=> 6-(Hydroxymethyl)-7,8-dihydropterin. 7,8-Dihydroneopterin <=> Glycolaldehyde + 6-(Hydroxymethyl)-7,8-dihydropterin (R03504, EC 4.1.2.25). Catalysed by 7,8-dihydroneopterin aldolase/epimerase/oxygenase: folB (WHX56_06695).
6-(Hydroxymethyl)-7,8-dihydropterin <=> Dihydropteroate. 6-(Hydroxymethyl)-7,8-dihydropterin + 4-Aminobenzoate <=> Dihydropteroate + H2O (R03066, EC 2.5.1.15). Catalysed by dihydropteroate synthase: folP (WHX56_27515).
6-Hydroxymethyl-7,8-dihydropterin diphosphate <=> Dihydropteroate. 6-Hydroxymethyl-7,8-dihydropterin diphosphate + 4-Aminobenzoate <=> Diphosphate + Dihydropteroate (R03067, EC 2.5.1.15). Catalysed by dihydropteroate synthase: folP.
Dihydropteroate <=> Dihydrofolate. ATP + Dihydropteroate + L-Glutamate <=> ADP + Orthophosphate + Dihydrofolate (R02237, EC 6.3.2.12, 6.3.2.17). Catalysed by dihydrofolate synthase / folylpolyglutamate synthase: folC (WHX56_18010).
S-Adenosyl-L-methionine <=> S-Adenosylmethioninamine. S-Adenosyl-L-methionine + H+ <=> S-Adenosylmethioninamine + CO2 (R00178, EC 4.1.1.50). Catalysed by S-adenosylmethionine decarboxylase: speD (WHX56_24715).
5'-Methylthioadenosine <=> S-Methyl-5-thio-D-ribose 1-phosphate. 5'-Methylthioadenosine + Orthophosphate <=> Adenine + S-Methyl-5-thio-D-ribose 1-phosphate (R01402, EC 2.4.2.28). Catalysed by purine-nucleoside/S-methyl-5'-thioadenosine phosphorylase / adenosine deaminase: pgeF.
Geranylgeranyl diphosphate <=> Prephytoene diphosphate. 2 Geranylgeranyl diphosphate <=> Diphosphate + Prephytoene diphosphate (R02065, EC 2.5.1.32). Catalysed by 15-cis-phytoene synthase: hpnD (WHX56_23825).
Prephytoene diphosphate <=> 15-cis-Phytoene. Prephytoene diphosphate <=> Diphosphate + 15-cis-Phytoene (R04218, EC 2.5.1.32). Catalysed by 15-cis-phytoene synthase: hpnD.
5-Aminopentanoate <=> 5-Oxopentanoate. 5-Aminopentanoate + 2-Oxoglutarate <=> 5-Oxopentanoate + L-Glutamate (R02274, EC 2.6.1.48). Catalysed by 4-aminobutyrate aminotransferase / (S)-3-amino-2-methylpropionate transaminase / 5-aminovalerate transaminase: WHX56_29840.
Glutarate <=> Glutaryl-CoA. Glutarate + Succinyl-CoA <=> Glutaryl-CoA + Succinate (R13035, EC 2.8.3.-). Catalysed by glutaryl-CoA transferase: WHX56_09475.
GTP <=> 2,5-Diamino-6-(5-phospho-D-ribosylamino)pyrimidin-4(3H)-one. GTP + 4 H2O <=> Formate + 2,5-Diamino-6-(5-phospho-D-ribosylamino)pyrimidin-4(3H)-one + 2 Orthophosphate (R00425, EC 3.5.4.25). Catalysed by 3,4-dihydroxy 2-butanone 4-phosphate synthase / GTP cyclohydrolase II: ribBA (WHX56_30130).
2,5-Diamino-6-(5-phospho-D-ribosylamino)pyrimidin-4(3H)-one <=> 5-Amino-6-(5'-phosphoribosylamino)uracil. 2,5-Diamino-6-(5-phospho-D-ribosylamino)pyrimidin-4(3H)-one + H2O <=> 5-Amino-6-(5'-phosphoribosylamino)uracil + Ammonia (R03459, EC 3.5.4.26). Catalysed by diaminohydroxyphosphoribosylaminopyrimidine deaminase / 5-amino-6-(5-phosphoribosylamino)uracil reductase: ribD (WHX56_08245).
5-Amino-6-(5'-phosphoribosylamino)uracil <=> 5-Amino-6-(5'-phospho-D-ribitylamino)uracil. 5-Amino-6-(5'-phospho-D-ribitylamino)uracil + NADP+ <=> 5-Amino-6-(5'-phosphoribosylamino)uracil + NADPH + H+ (R03458, EC 1.1.1.193). Catalysed by diaminohydroxyphosphoribosylaminopyrimidine deaminase / 5-amino-6-(5-phosphoribosylamino)uracil reductase: ribD.
D-Ribulose 5-phosphate <=> L-3,4-Dihydroxybutan-2-one 4-phosphate. D-Ribulose 5-phosphate <=> L-3,4-Dihydroxybutan-2-one 4-phosphate + Formate (R07281, EC 4.1.99.12). Catalysed by 3,4-dihydroxy 2-butanone 4-phosphate synthase: ribB (WHX56_05060); 3,4-dihydroxy 2-butanone 4-phosphate synthase / GTP cyclohydrolase II: ribBA.

Name of this pathway: Metabolic pathways - Achromobacter veterisilvae
KEGG pathway avh01100
